1671629.0 (lanl/friendlyNets): Valine, leucine and isoleucine degradation
Organism: Syntrophomonas sp. DTU018
9 reactions and 8 genes.
The model file names no subsystems; reactions are grouped by the subsystem or pathway that their identifiers have in BiGG, VMH, KEGG or MetaCyc, so a group may be only a fragment of its pathway.

1. (2S,3S)-3-hydroxy-2-methylbutanoyl-CoA:NAD+ oxidoreductase (rxn02933_c0), EC 1.1.1.178, 1.1.1.35
   2-methyl-3-hydroxy-butyryl-CoA + NAD <=> 2-Methylacetoacetyl-CoA + NADH + H+  (cytosol)
   Genes: HCF71485.1

2. acetyl-CoA:propanoyl-CoA 2-C-acetyltransferase (rxn00676_c0), EC 2.3.1.16, 2.3.1.9
   Acetyl-CoA + Propionyl-CoA <=> CoA + 2-Methylacetoacetyl-CoA  (cytosol)
   Genes: HCF71487.1 or HCF71928.1

3. L-Isoleucine:2-oxoglutarate aminotransferase (rxn01575_c0), EC 2.6.1.42
   L-Isoleucine + 2-Oxoglutarate <=> 3MOP + L-Glutamate  (cytosol)
   Genes: HCF71846.1

4. L-Valine:2-oxoglutarate aminotransferase (rxn00903_c0), EC 2.6.1.42, 2.6.1.6
   L-Valine + 2-Oxoglutarate <=> L-Glutamate + 3-Methyl-2-oxobutanoate  (cytosol)
   Genes: HCF71846.1

5. L-Leucine:2-oxoglutarate aminotransferase (rxn00806_c0), EC 2.6.1.42, 2.6.1.6, 2.6.1.67
   2-Oxoglutarate + L-Leucine <=> 4MOP + L-Glutamate  (cytosol)
   Genes: HCF71846.1

6. (S)-3-methyl-2-oxopentanoate:ferredoxin oxidoreductase (decarboxylating; CoA-2-methylbutanoylating) (rxn14109_c0), EC 1.2.7.7
   CoA + 3MOP + 2 Oxidizedferredoxin => CO2 + H+ + 2-Methylbutyryl-CoA + 2 Reducedferredoxin  (cytosol)
   Genes: HCF71023.1

7. (S)-3-Hydroxyisobutyryl-CoA hydro-lyase (rxn02949_c0), EC 4.2.1.17
   Methacrylyl-CoA + H2O <=> (S)-3-Hydroxyisobutyryl-CoA  (cytosol)
   Genes: HCF71672.1 or HCF71927.1

8. (2S,3S)-3-Hydroxy-2-methylbutanoyl-CoA hydro-liase (rxn02934_c0), EC 4.2.1.17
   2-methyl-3-hydroxy-butyryl-CoA <=> H2O + Tiglyl-CoA  (cytosol)
   Genes: HCF71672.1 or HCF71927.1

9. (R)-Methylmalonyl-CoA CoA-carbonylmutase (rxn00602_c0), EC 5.4.99.2
   L-methylmalonyl-CoA <=> Succinyl-CoA  (cytosol)
   Genes: HCF71255.1